Cardiolipin Biosynthesis CL(i-16:0/a-17:0/i-17:0/18:2(9Z,11Z)) (PW578751)

Organism: Bos taurus
Category: Metabolic
Propagated by homology from PW375080

Summary
Cardiolipin (CL) is an important component of the inner mitochondrial membrane where it constitutes about 20% of the total lipid composition. It is essential for the optimal function of numerous enzymes that are involved in mitochondrial energy metabolism (Wikipedia). Cardiolipin biosynthesis occurs mainly in the mitochondria, but there also exists an alternative synthesis route for CDP-diacylglycerol that takes place in the endoplasmic reticulum. This second route may supplement this pathway. All membrane-localized enzymes are coloured dark green in the image. First, dihydroxyacetone phosphate (or glycerone phosphate) from glycolysis is used by the cytosolic enzyme glycerol-3-phosphate dehydrogenase [NAD(+)] to synthesize sn-glycerol 3-phosphate. Second, the mitochondrial outer membrane enzyme glycerol-3-phosphate acyltransferase esterifies an acyl-group to the sn-1 position of sn-glycerol 3-phosphate to form 1-acyl-sn-glycerol 3-phosphate (lysophosphatidic acid or LPA). Third, the enzyme 1-acyl-sn-glycerol-3-phosphate acyltransferase converts LPA into phosphatidic acid (PA or 1,2-diacyl-sn-glycerol 3-phosphate) by esterifying an acyl-group to the sn-2 position of the glycerol backbone. PA is then transferred to the inner mitochondrial membrane to continue cardiolipin synthesis. Fourth, magnesium-dependent phosphatidate cytidylyltransferase catalyzes the conversion of PA into CDP-diacylglycerol. Fifth, CDP-diacylglycerol--glycerol-3-phosphate 3-phosphatidyltransferase synthesizes phosphatidylglycerophosphate (PGP). Sixth, phosphatidylglycerophosphatase and protein-tyrosine phosphatase dephosphorylates PGP to form phosphatidylglycerol (PG). Last, cardiolipin synthase catalyzes the synthesis of cardiolipin by transferring a phosphatidyl group from a second CDP-diacylglycerol to PG. It requires a divalent metal cation cofactor.

Reactions among these elements
1. Dihydroxyacetone phosphate + NADH => Glycerol 3-phosphate + NAD; catalysed by Glycerol-3-phosphate dehydrogenase [NAD(+)], cytoplasmic (GPD1)

Proteins
Glycerol-3-phosphate dehydrogenase [NAD(+)], cytoplasmic (GPD1, Q5EA88); Glycerol-3-phosphate dehydrogenase [NAD(+)], cytoplasmic (GPD1, Q2HJE6); Phosphatidate cytidylyltransferase 2 (CDS2, A0JNC1); CDP-diacylglycerol--glycerol-3-phosphate 3-phosphatidyltransferase, mitochondrial (PGS1, Q2KJ28); Glycerol-3-phosphate acyltransferase; 1-Acyl-sn-glycerol-3-phosphate acyltransferase epsilon; Phosphatidylglycerophosphatase and protein-tyrosine phosphatase 1; Cardiolipin synthase

Genes in the diagram
GPAM, AGPAT4, PTPMT1, CRLS1

Metabolites
Anteisoheptadecanoyl-CoA; CDP-DG(i-16:0/a-17:0); CDP-DG(i-17:0/18:2(9Z,11Z)); Coenzyme A; Cytidine monophosphate; Cytidine triphosphate; Dihydroxyacetone phosphate; Glycerol 3-phosphate; Hydrogen Ion; Isohexadecanoyl-CoA; NAD; NADH; PG(16:0/16:0); Phosphate; Pyrophosphate; Water